PEPTIDOGLYCANSYN-PWY2 in an organism or community that the file does not name
Subsystem of GCA_900447045.1 (dienerlab/2026_strain_course), a genome-scale metabolic model of an organism or community that the file does not name. It holds 14 reactions and 12 genes.

1. glutamate racemase (rxn00193_c0), EC 5.1.1.3
   L-Glutamate <-> D-Glutamate  (cytosol)
   Genes: UAWH01000017_1_111

2. UDP-N-acetylmuramoyl-L-alanine:D-glutamate ligase(ADP-forming) (rxn02008_c0), EC 6.3.2.9
   ATP + D-Glutamate + UDP-N-acetylmuramoyl-L-alanine -> Phosphate + H+ + ADP + UDP-N-acetylmuramoyl-L-alanyl-D-glutamate  (cytosol)
   Genes: UAWH01000017_1_2

3. UDP-N-acetylmuramoyl-L-alanyl-D-glutamate:(L)-meso-2,6-diaminoheptanedioate gamma-ligase (ADP-forming) (rxn02011_c0), EC 6.3.2.13
   ATP + meso-2,6-Diaminopimelate + UDP-N-acetylmuramoyl-L-alanyl-D-glutamate -> Phosphate + H+ + ADP + UDP-N-acetylmuramoyl-L-alanyl-D-gamma-glutamyl-meso-2-6-diaminopimelate  (cytosol)
   Genes: UAWH01000018_1_17 or UAWH01000019_1_44

4. UDP-N-acetylmuramoyl-L-alanyl-D-glutamyl-meso-2,6-diaminoheptanedioate:D-alanyl-D-alanine ligase(ADP-forming) (rxn03164_c0), EC 6.3.2.10
   ATP + Ala-Ala + UDP-N-acetylmuramoyl-L-alanyl-D-gamma-glutamyl-meso-2-6-diaminopimelate -> Phosphate + H+ + ADP + UDP-N-acetylmuramoyl-L-alanyl-D-glutamyl-6-carboxy-L-lysyl-D-alanyl- D-alanine  (cytosol)
   Genes: UAWH01000018_1_18

5. UDP-N-acetylmuramoyl-L-alanyl-gamma-D-glutamyl-meso-2,6-diaminopimeloyl-D-alanyl-D-alanine:undecaprenyl-phosphate phospho-N-acetylmuramoyl-pentapeptide-transferase (rxn03904_c0), EC 2.7.8.13
   UDP-N-acetylmuramoyl-L-alanyl-D-glutamyl-6-carboxy-L-lysyl-D-alanyl- D-alanine + Undecaprenylphosphate <-> UMP + Undecaprenyl-diphospho-N-acetylmuramoyl-L-alanyl-D-glutamyl-meso-2-6-diaminopimeloyl-D-alanyl-D-alanine  (cytosol)
   Genes: UAWH01000018_1_19

6. UDPMurAc(oyl-L-Ala-D-gamma-Glu-L-Lys-D-Ala-D-Ala):undecaprenyl-phosphate phospho-N-acetylmuramoyl-pentapeptide-transferase (rxn03903_c0), EC 2.7.8.13
   UDPMurAc(oyl-L-Ala-D-gamma-Glu-L-Lys-D-Ala-D-Ala) + Undecaprenylphosphate <-> UMP + MurAc(oyl-L-Ala-D-gamma-Glu-L-Lys-D-Ala-D-Ala)-diphospho- undecaprenol  (cytosol)
   Genes: UAWH01000018_1_19

7. UDP-N-acetyl-D-glucosamine:N-acetyl-alpha-D-muramyl(oyl-L-Ala-gamma-D-Glu-L-Lys-D-Ala-D-Ala)-diphosphoundecaprenol 4-beta-N-acetylglucosaminlytransferase (rxn03933_c0), EC 2.4.1.227
   UDP-N-acetylglucosamine + MurAc(oyl-L-Ala-D-gamma-Glu-L-Lys-D-Ala-D-Ala)-diphospho- undecaprenol <-> UDP + Undecaprenyl-diphospho-N-acetylmuramoyl-(N-acetylglucosamine)-L-alanyl-gamma-D-glutamyl-L-lysyl-D-alanyl-D-alanine  (cytosol)
   Genes: UAWH01000014_1_590

8. UDP-N-acetyl-D-glucosamine:undecaprenyl-diphospho-N-acetylmuramoyl-L-alanyl-gamma-D-glutamyl-meso-2,6-diaminopimeloyl-D-alanyl-D-alanine 4-beta-N-acetylglucosaminlytransferase (rxn03408_c0), EC 2.4.1.227
   UDP-N-acetylglucosamine + Undecaprenyl-diphospho-N-acetylmuramoyl-L-alanyl-D-glutamyl-meso-2-6-diaminopimeloyl-D-alanyl-D-alanine <-> UDP + Undecaprenyl-diphospho-N-acetylmuramoyl--N-acetylglucosamine-L-ala-D-glu-meso-2-6-diaminopimeloyl-D-ala-D-ala  (cytosol)
   Genes: UAWH01000014_1_590

9. Phosphoenolpyruvate:UDP-N-acetyl-D-glucosamine 1-carboxyvinyl-transferase (rxn00461_c0), EC 2.5.1.7
   Phosphoenolpyruvate + UDP-N-acetylglucosamine -> Phosphate + UDP-N-acetylglucosamine enolpyruvate  (cytosol)
   Genes: UAWH01000005_1_250 or UAWH01000019_1_55

10. UDP-N-acetylmuramate:NADP+ oxidoreductase (rxn02284_c0), EC 1.3.1.98
   H+ + NADH + UDP-N-acetylglucosamine enolpyruvate -> NAD + UDP-MurNAc  (cytosol)
   Genes: UAWH01000005_1_35

11. UDP-N-acetylmuramate:L-alanine ligase (ADP-forming) (rxn02286_c0), EC 6.3.2.8
   ATP + L-Alanine + UDP-MurNAc -> Phosphate + H+ + ADP + UDP-N-acetylmuramoyl-L-alanine  (cytosol)
   Genes: UAWH01000017_1_34

12. UDP-N-acetylmuramate:NADP+ oxidoreductase (rxn02285_c0), EC 1.3.1.98
   H+ + NADPH + UDP-N-acetylglucosamine enolpyruvate -> NADP + UDP-MurNAc  (cytosol)
   Genes: UAWH01000005_1_35

13. D-AlanineD-Alanine ligase (ADP-forming) (rxn00851_c0), EC 6.3.2.4
   ATP + 2 D-Alanine -> Phosphate + H+ + ADP + Ala-Ala  (cytosol)
   Genes: UAWH01000014_1_261

14. UDP-N-acetylmuramoyl-L-alanyl-D-glutamyl-L-lysine:alanyl-D-alanine ligase (ADP-forming) (rxn03140_c0), EC 6.3.2.10
   ATP + Ala-Ala + UDP-N-acetylmuramoyl-L-alanyl-D-glutamyl-L-lysine -> Phosphate + H+ + ADP + UDP-N-acetylmuramoyl-L-alanyl-D-glutamyl-L-lysyl-D-alanyl-D-alanine  (cytosol)
   Genes: UAWH01000018_1_18

Genes: UAWH01000017_1_111, UAWH01000005_1_250, UAWH01000019_1_55, UAWH01000014_1_261, UAWH01000017_1_2, UAWH01000018_1_17, UAWH01000019_1_44, UAWH01000005_1_35, UAWH01000017_1_34, UAWH01000018_1_18, UAWH01000014_1_590, UAWH01000018_1_19